Glycine, serine, alanine, and threonine metabolism in Bacteroides intestinalis KLE1704
Subsystem of AGORA2 Bacteroides intestinalis KLE1704, a genome-scale metabolic model of Bacteroides intestinalis KLE1704, version 2.01. It holds 19 reactions and 21 genes.

reaction | equation | compartment | EC | gene rule | PMID
ASPKi: aspartate kinase, irreversible | L-aspartate + ATP -> 4-Phospho-L-aspartate + ADP | cytosol | - | Bacteroides_intestinalis_KLE1704__.RAST.CDS.1102 or Bacteroides_intestinalis_KLE1704__.RAST.CDS.3842 or Bacteroides_intestinalis_KLE1704__.RAST.CDS.4344 | -
ASAD: aspartate-semialdehyde dehydrogenase | L-Aspartate 4-semialdehyde + Nicotinamide adenine dinucleotide phosphate + hydrogenphosphate <-> 4-Phospho-L-aspartate + proton + Nicotinamide adenine dinucleotide phosphate - reduced | cytosol | 1.2.1.11 | Bacteroides_intestinalis_KLE1704__.RAST.CDS.4500 | -
CHOLSH: Choline sulfate sulfohydrolase | Choline sulfate + Water -> Choline + proton + sulfate | cytosol | 3.1.6.6 | Bacteroides_intestinalis_KLE1704__.RAST.CDS.686 or Bacteroides_intestinalis_KLE1704__.RAST.CDS.4731 | -
HSDx: homoserine dehydrogenase (NADH) | L-homoserine + Nicotinamide adenine dinucleotide <-> L-Aspartate 4-semialdehyde + proton + Nicotinamide adenine dinucleotide - reduced | cytosol | 1.1.1.3 | Bacteroides_intestinalis_KLE1704__.RAST.CDS.4344 | -
HSDy: homoserine dehydrogenase (NADPH) | L-homoserine + Nicotinamide adenine dinucleotide phosphate <-> L-Aspartate 4-semialdehyde + proton + Nicotinamide adenine dinucleotide phosphate - reduced | cytosol | 1.1.1.3 | Bacteroides_intestinalis_KLE1704__.RAST.CDS.4344 | -
PGCDr: 3-Phospho-D-glycerateNAD+ 2-oxidoreductase | 3-Phospho-D-glycerate + Nicotinamide adenine dinucleotide <-> 3-phosphonatooxypyruvate(3-) + proton + Nicotinamide adenine dinucleotide - reduced | cytosol | 1.1.1.95 | Bacteroides_intestinalis_KLE1704__.RAST.CDS.3016 or Bacteroides_intestinalis_KLE1704__.RAST.CDS.3867 | -
PSERT: Phosphoserine Transaminase | 3-phosphonatooxypyruvate(3-) + L-glutamate -> 2-Oxoglutarate + O-Phospho-L-serine | cytosol | 2.6.1.52 | Bacteroides_intestinalis_KLE1704__.RAST.CDS.3015 | -
PSP_L: Phosphoserine Phosphatase (L-Serine) | Water + O-Phospho-L-serine -> hydrogenphosphate + L-serine | cytosol | 3.1.3.3 | Bacteroides_intestinalis_KLE1704__.RAST.CDS.5286 | -
GHMT2r: Glycine Hydroxymethyltransferase, Reversible | L-serine + 5,6,7,8-Tetrahydrofolate <-> Glycine + Water + 5,10-Methylenetetrahydrofolate | cytosol | 2.1.2.1 | Bacteroides_intestinalis_KLE1704__.RAST.CDS.2195 | -
GCCa: glycine-cleavage complex | Glycine + proton + Lipoylprotein -> S-Aminomethyldihydrolipoylprotein + Carbon dioxide | cytosol | 1.4.4.2 | Bacteroides_intestinalis_KLE1704__.RAST.CDS.3042 | -
GCCb: glycine cleavage complex | S-Aminomethyldihydrolipoylprotein + 5,6,7,8-Tetrahydrofolate -> Dihydrolipolprotein + 5,10-Methylenetetrahydrofolate + Ammonium | cytosol | 2.1.2.10 | Bacteroides_intestinalis_KLE1704__.RAST.CDS.3541 and Bacteroides_intestinalis_KLE1704__.RAST.CDS.4007 | -
GCCc: glycine-cleavage complex | Dihydrolipolprotein + Nicotinamide adenine dinucleotide -> proton + Lipoylprotein + Nicotinamide adenine dinucleotide - reduced | cytosol | 1.8.1.4 | Bacteroides_intestinalis_KLE1704__.RAST.CDS.2037 or (Bacteroides_intestinalis_KLE1704__.RAST.CDS.3541 and Bacteroides_intestinalis_KLE1704__.RAST.CDS.3042) or (unknown gene and Bacteroides_intestinalis_KLE1704__.RAST.CDS.3541 and unknown gene) | -
GLYAT: glycine C-acetyltransferase | Acetyl-CoA + Glycine <-> L-2-amino-3-oxobutanoic acid + Coenzyme A | cytosol | 2.3.1.29 | Bacteroides_intestinalis_KLE1704__.RAST.CDS.1106 | -
THRAr: Threonine Aldolase | L-threonine <-> Acetaldehyde + Glycine | cytosol | 4.1.2.5 | Bacteroides_intestinalis_KLE1704__.RAST.CDS.419 | -
SPTc: serine-pyruvate aminotransferase | Pyruvate + L-serine <-> L-alanine + 3-hydroxypyruvate | cytosol | 2.6.1.51 | Bacteroides_intestinalis_KLE1704__.RAST.CDS.4715 and unknown gene | -
GLYD: glycerate dehydrogenase | proton + 3-hydroxypyruvate + Nicotinamide adenine dinucleotide - reduced <-> D-glycerate + Nicotinamide adenine dinucleotide | cytosol | 1.1.1.29 | Bacteroides_intestinalis_KLE1704__.RAST.CDS.3023 | -
GLYDy: Glycerate dehydrogenase (NADP) | proton + 3-hydroxypyruvate + Nicotinamide adenine dinucleotide phosphate - reduced <-> D-glycerate + Nicotinamide adenine dinucleotide phosphate | cytosol | 1.1.1.79, 1.1.1.81 | Bacteroides_intestinalis_KLE1704__.RAST.CDS.3023 | -
THRS: Threonine Synthase | Water + O-phosphonato-L-homoserine(2-) -> hydrogenphosphate + L-threonine | cytosol | 4.2.3.1 | Bacteroides_intestinalis_KLE1704__.RAST.CDS.4346 | -
THRD: L-threonine dehydrogenase | Nicotinamide adenine dinucleotide + L-threonine -> L-2-amino-3-oxobutanoic acid + proton + Nicotinamide adenine dinucleotide - reduced | cytosol | 1.1.1.103 | Bacteroides_intestinalis_KLE1704__.RAST.CDS.1107 | -

Genes: Bacteroides_intestinalis_KLE1704__.RAST.CDS.4500, Bacteroides_intestinalis_KLE1704__.RAST.CDS.1102, Bacteroides_intestinalis_KLE1704__.RAST.CDS.3842, Bacteroides_intestinalis_KLE1704__.RAST.CDS.4344, Bacteroides_intestinalis_KLE1704__.RAST.CDS.686, Bacteroides_intestinalis_KLE1704__.RAST.CDS.4731, Bacteroides_intestinalis_KLE1704__.RAST.CDS.3042, Bacteroides_intestinalis_KLE1704__.RAST.CDS.3541, Bacteroides_intestinalis_KLE1704__.RAST.CDS.4007, Bacteroides_intestinalis_KLE1704__.RAST.CDS.2037, Bacteroides_intestinalis_KLE1704__.RAST.CDS.2195, Bacteroides_intestinalis_KLE1704__.RAST.CDS.1106, Bacteroides_intestinalis_KLE1704__.RAST.CDS.3023, Bacteroides_intestinalis_KLE1704__.RAST.CDS.3016, Bacteroides_intestinalis_KLE1704__.RAST.CDS.3867, Bacteroides_intestinalis_KLE1704__.RAST.CDS.3015, Bacteroides_intestinalis_KLE1704__.RAST.CDS.5286, Bacteroides_intestinalis_KLE1704__.RAST.CDS.4715, Bacteroides_intestinalis_KLE1704__.RAST.CDS.419, Bacteroides_intestinalis_KLE1704__.RAST.CDS.1107, Bacteroides_intestinalis_KLE1704__.RAST.CDS.4346